P1_F7 (Mvgnu/glyclact): Cofactor and Prosthetic Group Biosynthesis
Organism: an organism or community that the file does not name
93 reactions and 99 genes.
The model file names no subsystems; reactions are grouped by the subsystem or pathway that their identifiers have in BiGG, VMH, KEGG or MetaCyc, so a group may be only a fragment of its pathway.

1. 4-amino-4-deoxychorismate synthase, EC 2.6.1.85
   Chorismate + L-Glutamine → 4-amino-4-deoxychorismate + L-Glutamate  (cytosol)
   Genes: GPOEDKCD_03951 and GPOEDKCD_03952

2. 4-aminobenzoate synthase, EC 4.1.3.38
   4-amino-4-deoxychorismate → 4-Aminobenzoate + H+ + Pyruvate  (cytosol)
   Genes: GPOEDKCD_00305 or GPOEDKCD_03950

3. 1-deoxy-D-xylulose 5-phosphate synthase, EC 2.2.1.7
   Glyceraldehyde 3-phosphate + H+ + Pyruvate → CO2 + 1-deoxy-D-xylulose 5-phosphate  (cytosol)
   Genes: GPOEDKCD_00073

4. 1-deoxy-D-xylulose reductoisomerase, EC 1.1.1.267
   1-deoxy-D-xylulose 5-phosphate + H+ + Nicotinamide adenine dinucleotide phosphate - reduced → 2-C-methyl-D-erythritol 4-phosphate + Nicotinamide adenine dinucleotide phosphate  (cytosol)
   Genes: GPOEDKCD_04022

5. 2-C-methyl-D-erythritol 4-phosphate cytidylyltransferase, EC 2.7.7.60
   2-C-methyl-D-erythritol 4-phosphate + CTP + H+ → 4-(cytidine 5'-diphospho)-2-C-methyl-D-erythritol + Diphosphate  (cytosol)
   Genes: GPOEDKCD_03869

6. 4-(cytidine 5'-diphospho)-2-C-methyl-D-erythritol kinase, EC 2.7.1.148
   4-(cytidine 5'-diphospho)-2-C-methyl-D-erythritol + ATP → 2-phospho-4-(cytidine 5'-diphospho)-2-C-methyl-D-erythritol + ADP + H+  (cytosol)
   Genes: GPOEDKCD_03982

7. 2-C-methyl-D-erythritol 2,4-cyclodiphosphate synthase, EC 4.6.1.12
   2-phospho-4-(cytidine 5'-diphospho)-2-C-methyl-D-erythritol → 2-C-methyl-D-erythritol 2,4-cyclodiphosphate + CMP  (cytosol)
   Genes: GPOEDKCD_03870

8. 2C-methyl-D-erythritol 2,4 cyclodiphosphate dehydratase
   2-C-methyl-D-erythritol 2,4-cyclodiphosphate + Nicotinamide adenine dinucleotide - reduced → 1-hydroxy-2-methyl-2-(E)-butenyl 4-diphosphate + H2O + Nicotinamide adenine dinucleotide  (cytosol)
   Genes: GPOEDKCD_00152

9. 1-hydroxy-2-methyl-2-(E)-butenyl 4-diphosphate reductase (dmpp), EC 1.17.1.2
   1-hydroxy-2-methyl-2-(E)-butenyl 4-diphosphate + H+ + Nicotinamide adenine dinucleotide - reduced → Dimethylallyl diphosphate + H2O + Nicotinamide adenine dinucleotide  (cytosol)
   Genes: GPOEDKCD_00164 or GPOEDKCD_01878

10. Dimethylallyltranstransferase, EC 2.5.1.1
   Dimethylallyl diphosphate + Isopentenyl diphosphate → Geranyl diphosphate + Diphosphate  (cytosol)
   Genes: GPOEDKCD_00074

11. Geranyltranstransferase, EC 2.5.1.10
   Geranyl diphosphate + Isopentenyl diphosphate → Farnesyl diphosphate + Diphosphate  (cytosol)
   Genes: GPOEDKCD_00074

12. Undecaprenyl diphosphate synthase, EC 2.5.1.31
   Farnesyl diphosphate + 8 Isopentenyl diphosphate + H+ → 8 Diphosphate + Undecaprenyl diphosphate  (cytosol)

13. Isopentenyl-diphosphate D-isomerase, EC 5.3.3.2
   Isopentenyl diphosphate ⇌ Dimethylallyl diphosphate  (cytosol)
   Genes: GPOEDKCD_01879

14. 1-hydroxy-2-methyl-2-(E)-butenyl 4-diphosphate reductase (ipdp), EC 1.17.1.2
   1-hydroxy-2-methyl-2-(E)-butenyl 4-diphosphate + H+ + Nicotinamide adenine dinucleotide - reduced → H2O + Isopentenyl diphosphate + Nicotinamide adenine dinucleotide  (cytosol)
   Genes: GPOEDKCD_00164 or GPOEDKCD_01878

15. Thiazole phosphate synthesis
   ATP + L-Cysteine + 1-deoxy-D-xylulose 5-phosphate + L-Tyrosine → 4-Hydroxy-benzyl alcohol + 4-Methyl-5-(2-phosphoethyl)-thiazole + L-Alanine + AMP + CO2 + H2O + H+ + Diphosphate  (cytosol)
   Genes: GPOEDKCD_00328 or GPOEDKCD_00919

16. Thiamine-phosphate diphosphorylase, EC 2.5.1.3
   2-Methyl-4-amino-5-hydroxymethylpyrimidine diphosphate + 4-Methyl-5-(2-phosphoethyl)-thiazole + H+ → Diphosphate + Thiamin monophosphate  (cytosol)
   Genes: GPOEDKCD_01302 or GPOEDKCD_02456

17. Thiamine-phosphate kinase, EC 2.7.4.16
   ATP + Thiamin monophosphate → ADP + Thiamine diphosphate  (cytosol)
   Genes: GPOEDKCD_02966

18. Dihydrofolate synthase, EC 6.3.2.12, 6.3.2.17
   ATP + Dihydropteroate + L-Glutamate → ADP + 7,8-Dihydrofolate + H+ + Phosphate  (cytosol)
   Genes: GPOEDKCD_00385 or GPOEDKCD_01511

19. Dihydrofolate reductase, EC 1.5.1.3
   7,8-Dihydrofolate + H+ + Nicotinamide adenine dinucleotide phosphate - reduced ⇌ Nicotinamide adenine dinucleotide phosphate + 5,6,7,8-Tetrahydrofolate  (cytosol)
   Genes: GPOEDKCD_01990 or GPOEDKCD_03419 or GPOEDKCD_03614

20. Glutamyl-tRNA synthetase, EC 6.1.1.17, 6.1.1.24
   ATP + L-Glutamate + TRNA (Glu) → AMP + L-Glutamyl-tRNA(Glu) + Diphosphate  (cytosol)
   Genes: GPOEDKCD_03871

21. Glutamyl-tRNA reductase, EC 1.2.1.70
   L-Glutamyl-tRNA(Glu) + H+ + Nicotinamide adenine dinucleotide phosphate - reduced → L-Glutamate 1-semialdehyde + Nicotinamide adenine dinucleotide phosphate + TRNA (Glu)  (cytosol)
   Genes: GPOEDKCD_00396

22. Glutamate-1-semialdehyde aminotransferase, EC 5.4.3.8
   L-Glutamate 1-semialdehyde ⇌ 5-Amino-4-oxopentanoate  (cytosol)
   Genes: GPOEDKCD_00391 or GPOEDKCD_04082

23. Porphobilinogen synthase, EC 4.2.1.24
   2 5-Amino-4-oxopentanoate → 2 H2O + H+ + Porphobilinogen  (cytosol)
   Genes: GPOEDKCD_00392

24. Hydroxymethylbilane synthase, EC 2.5.1.61, 4.3.1.8
   H2O + 4 Porphobilinogen → Hydroxymethylbilane + 4 Ammonium  (cytosol)
   Genes: GPOEDKCD_00394

25. Uroporphyrinogen-III synthase, EC 4.2.1.75
   Hydroxymethylbilane → H2O + Uroporphyrinogen III  (cytosol)
   Genes: GPOEDKCD_00393 or GPOEDKCD_02270

26. Uroporphyrinogen methyltransferase, EC 2.1.1.107
   2 S-Adenosyl-L-methionine + Uroporphyrinogen III → 2 S-Adenosyl-L-homocysteine + Dihydrosirohydrochlorin + H+  (cytosol)
   Genes: GPOEDKCD_02270

27. Sirohydrochlorin dehydrogenase (NAD), EC 1.3.1.76
   Dihydrosirohydrochlorin + Nicotinamide adenine dinucleotide → H+ + Nicotinamide adenine dinucleotide - reduced + Sirohydrochlorin  (cytosol)

28. Sirohydrochlorin ferrochelatase, EC 4.99.1.4
   Fe2+ + Sirohydrochlorin → 3 H+ + Siroheme  (cytosol)

29. Uroporphyrinogen decarboxylase (uroporphyrinogen III), EC 4.1.1.37
   4 H+ + Uroporphyrinogen III → 4 CO2 + Coproporphyrinogen III  (cytosol)
   Genes: GPOEDKCD_03257

30. Coproporphyrinogen oxidase (O2 required), EC 1.3.3.3
   Coproporphyrinogen III + 2 H+ + O2 → 2 CO2 + 2 H2O + Protoporphyrinogen IX  (cytosol)
   Genes: GPOEDKCD_00025 or GPOEDKCD_00198 or GPOEDKCD_03285

31. Protoporphyrinogen oxidase (aerobic), EC 1.3.3.4
   1.5 O2 + Protoporphyrinogen IX → 3 H2O + Protoporphyrin  (cytosol)
   Genes: GPOEDKCD_01433 or GPOEDKCD_03255

32. GSEALD
   L-Glutamate 1-semialdehyde + H2O + Nicotinamide adenine dinucleotide phosphate → L-Glutamate + 2 H+ + Nicotinamide adenine dinucleotide phosphate - reduced  (cytosol)

33. S-adenosylmethione:2-demthylmenaquinole methyltransferase (menaquinone 8), EC 2.1.1.163
   2-Demethylmenaquinol 8 + S-Adenosyl-L-methionine → S-Adenosyl-L-homocysteine + H+ + Menaquinol 8  (cytosol)
   Genes: GPOEDKCD_00296 or GPOEDKCD_02023

34. S-adenosylmethione:2-demethylmenaquinone methyltransferase
   2-Demethylmenaquinone 8 + S-Adenosyl-L-methionine → S-Adenosyl-L-homocysteine + H+ + Menaquinone 8  (cytosol)
   Genes: GPOEDKCD_00296 or GPOEDKCD_02144

35. 5-amino-6-(5-phosphoribosylamino)uracil reductase, EC 1.1.1.193
   5-Amino-6-(5'-phosphoribosylamino)uracil + H+ + Nicotinamide adenine dinucleotide phosphate - reduced → 5-Amino-6-(5'-phosphoribitylamino)uracil + Nicotinamide adenine dinucleotide phosphate  (cytosol)
   Genes: GPOEDKCD_01249

36. Pyrimidine phosphatase, EC 3.1.3.-, 3.1.3.104
   5-Amino-6-(5'-phosphoribitylamino)uracil + H2O → 4-(1-D-Ribitylamino)-5-aminouracil + Phosphate  (cytosol)

37. Riboflavin synthase, EC 2.5.1.78, 2.5.1.9
   4-(1-D-Ribitylamino)-5-aminouracil + 3,4-dihydroxy-2-butanone 4-phosphate → 6,7-Dimethyl-8-(1-D-ribityl)lumazine + 2 H2O + Phosphate  (cytosol)
   Genes: GPOEDKCD_01838 and GPOEDKCD_01840

38. Riboflavin synthase, EC 2.5.1.9
   2 6,7-Dimethyl-8-(1-D-ribityl)lumazine → 4-(1-D-Ribitylamino)-5-aminouracil + Riboflavin C17H20N4O6  (cytosol)
   Genes: GPOEDKCD_01838 and GPOEDKCD_01840

39. Riboflavin kinase, EC 2.7.1.26
   ATP + Riboflavin C17H20N4O6 → ADP + FMN C17H19N4O9P + H+  (cytosol)
   Genes: GPOEDKCD_04038

40. FMN adenylyltransferase, EC 2.7.7.2
   ATP + FMN C17H19N4O9P + H+ → Flavin adenine dinucleotide oxidized + Diphosphate  (cytosol)
   Genes: GPOEDKCD_04038

41. FMN reductase, EC 1.5.1.-, 1.5.1.36, 1.5.1.39, 1.5.1.41, 1.5.1.42
   FMN C17H19N4O9P + H+ + Nicotinamide adenine dinucleotide - reduced → Reduced FMN + Nicotinamide adenine dinucleotide  (cytosol)
   Genes: GPOEDKCD_01389 or GPOEDKCD_01946

42. FMN reductase, EC 1.5.1.-, 1.5.1.38, 1.5.1.39
   FMN C17H19N4O9P + H+ + Nicotinamide adenine dinucleotide phosphate - reduced → Reduced FMN + Nicotinamide adenine dinucleotide phosphate  (cytosol)
   Genes: GPOEDKCD_01389

43. Aspartate 1-decarboxylase, EC 4.1.1.11, 4.1.1.15
   L-Aspartate + H+ → Beta-Alanine + CO2  (cytosol)
   Genes: GPOEDKCD_01929

44. Pantothenate synthase, EC 6.3.2.1
   Beta-Alanine + ATP + (R)-Pantoate → AMP + H+ + (R)-Pantothenate + Diphosphate  (cytosol)
   Genes: GPOEDKCD_01928

45. Pantothenate kinase, EC 2.7.1.33
   ATP + (R)-Pantothenate → D-4'-Phosphopantothenate + ADP + H+  (cytosol)
   Genes: GPOEDKCD_00015 or GPOEDKCD_03956

46. L-aspartate oxidase, EC 1.4.3.16
   L-Aspartate + O2 → Hydrogen peroxide + H+ + Iminoaspartate  (cytosol)
   Genes: GPOEDKCD_00363

47. Quinolinate synthase, EC 2.5.1.72
   Dihydroxyacetone phosphate + Iminoaspartate → 2 H2O + Phosphate + Quinolinate  (cytosol)
   Genes: GPOEDKCD_00361

48. Nicotinate-nucleotide diphosphorylase (carboxylating), EC 2.4.2.19
   2 H+ + 5-Phospho-alpha-D-ribose 1-diphosphate + Quinolinate → CO2 + Nicotinate D-ribonucleotide + Diphosphate  (cytosol)
   Genes: GPOEDKCD_00362

49. Biotin synthase, EC 2.8.1.6
   Dethiobiotin + 2 Sulfur ⇌ Biotin + Hydrogen sulfide  (cytosol)
   Genes: GPOEDKCD_00191

50. Cob I yrinate a c diamide adenosyltransferase 1
   ATP + Cob-I-yrinate-a-c-diamide + H+ ⇌ Adenosyl-cobyrinate-a-c-diamide + Inorganic triphosphate  (cytosol)
   Genes: GPOEDKCD_03225

51. Cob I yrinate a c diamide adenosyltransferase 2
   ATP + Cob-I-yrinate-a-c-diamide + H2O → Adenosyl-cobyrinate-a-c-diamide + Phosphate + Diphosphate  (cytosol)

52. 3,4-Dihydroxy-2-butanone-4-phosphate synthase, EC 4.1.99.12
   D-Ribulose 5-phosphate → 3,4-dihydroxy-2-butanone 4-phosphate + Formate  (cytosol)
   Genes: GPOEDKCD_01250 or GPOEDKCD_01839

53. 2 3 dihydroxybenzoylserine hydrolase
   2,3-dihydroxybenzoylserine + H2O → 2,3-Dihydroxybenzoate + L-Serine  (cytosol)

54. 2,3-dihydro-2,3-dihydroxybenzoate dehydrogenase, EC 1.3.1.28
   2,3-Dihydro-2,3-dihydroxybenzoate + Nicotinamide adenine dinucleotide ⇌ 2,3-Dihydroxybenzoate + H+ + Nicotinamide adenine dinucleotide - reduced  (cytosol)
   Genes: GPOEDKCD_00227 or GPOEDKCD_03643

55. Glutathione oxidoreductase, EC 1.8.1.7
   Oxidized glutathione + H+ + Nicotinamide adenine dinucleotide phosphate - reduced ⇌ 2 Reduced glutathione + Nicotinamide adenine dinucleotide phosphate  (cytosol)
   Genes: GPOEDKCD_03071

56. Glutathione hydralase (periplasmic), EC 3.4.19.13
   Reduced glutathione + H2O → Cys Gly + L-Glutamate  (periplasm)

57. GTP cyclohydrolase I, EC 3.5.4.16
   GTP + H2O → 2-Amino-4-hydroxy-6-(erythro-1,2,3-trihydroxypropyl)dihydropteridine triphosphate + Formate + H+  (cytosol)
   Genes: GPOEDKCD_01890

58. Dihydroneopterin triphosphate pyrophosphatase, EC 3.6.1.67
   2-Amino-4-hydroxy-6-(erythro-1,2,3-trihydroxypropyl)dihydropteridine triphosphate + H2O → Dihydroneopterin monophosphate + H+ + Diphosphate  (cytosol)
   Genes: GPOEDKCD_00232 or GPOEDKCD_01864

59. Dihydroneopterin monophosphate dephosphorylase, EC 3.6.1.-
   Dihydroneopterin monophosphate + H2O → Dihydroneopterin + Phosphate  (cytosol)
   Genes: GPOEDKCD_01864

60. GTP diphosphokinase, EC 2.7.6.5
   ATP + GTP → AMP + Guanosine 3'-diphosphate 5'-triphosphate + H+  (cytosol)
   Genes: GPOEDKCD_00336

61. Guanosine 3'-diphosphate 5'-triphosphate 3'-diphosphatase, EC 3.1.7.2
   Guanosine 3'-diphosphate 5'-triphosphate + H2O → GTP + Diphosphate  (cytosol)

62. Hydroxyethylthiazole kinase, EC 2.7.1.50
   4-Methyl-5-(2-hydroxyethyl)-thiazole + ATP → 4-Methyl-5-(2-phosphoethyl)-thiazole + ADP + H+  (cytosol)
   Genes: GPOEDKCD_01301 or GPOEDKCD_03801

63. Hydroxymethylpyrimidine kinase (ATP), EC 2.7.1.49
   4-Amino-5-hydroxymethyl-2-methylpyrimidine + ATP → 4-Amino-2-methyl-5-phosphomethylpyrimidine + ADP + H+  (cytosol)
   Genes: GPOEDKCD_01336 or GPOEDKCD_02451

64. Phosphomethylpyrimidine kinase, EC 2.7.4.7
   4-Amino-2-methyl-5-phosphomethylpyrimidine + ATP → 2-Methyl-4-amino-5-hydroxymethylpyrimidine diphosphate + ADP  (cytosol)
   Genes: GPOEDKCD_01058 or GPOEDKCD_01336 or GPOEDKCD_02451

65. 2-Methyl-4-amino-5-hydroxymethylpyrimidine diphosphatase
   2-Methyl-4-amino-5-hydroxymethylpyrimidine diphosphate + H2O → 4-Amino-2-methyl-5-phosphomethylpyrimidine + H+ + Phosphate  (cytosol)
   Genes: GPOEDKCD_01612

66. Isochorismate synthase, EC 5.4.4.2
   Chorismate ⇌ Isochorismate  (cytosol)
   Genes: GPOEDKCD_00675

67. Isochorismatase, EC 3.3.2.1
   H2O + Isochorismate → 2,3-Dihydro-2,3-dihydroxybenzoate + Pyruvate  (cytosol)
   Genes: GPOEDKCD_00561

68. 2-succinyl-5-enolpyruvyl-6-hydroxy-3-cyclohexene-1-carboxylate synthase, EC 2.2.1.9
   2-Oxoglutarate + H+ + Isochorismate → 2-succinyl-5-enolpyruvyl-6-hydroxy-3-cyclohexene-1-carboxylate + CO2  (cytosol)

69. 2-succinyl-6-hydroxy-2,4-cyclohexadiene 1-carboxylate synthase, EC 4.2.99.20
   2-succinyl-5-enolpyruvyl-6-hydroxy-3-cyclohexene-1-carboxylate → 2-Succinyl-6-hydroxy-2,4-cyclohexadiene-1-carboxylate + Pyruvate  (cytosol)
   Genes: GPOEDKCD_00673

70. O-succinylbenzoate-CoA synthase, EC 4.2.1.113
   2-Succinyl-6-hydroxy-2,4-cyclohexadiene-1-carboxylate → H2O + O-Succinylbenzoate  (cytosol)
   Genes: GPOEDKCD_00670

71. O-succinylbenzoate-CoA ligase, EC 6.2.1.26
   ATP + Coenzyme A + O-Succinylbenzoate → AMP + Diphosphate + O-Succinylbenzoyl-CoA  (cytosol)
   Genes: GPOEDKCD_00671

72. Naphthoate synthase, EC 4.1.3.36
   O-Succinylbenzoyl-CoA → Coenzyme A + 1,4-Dihydroxy-2-naphthoate  (cytosol)
   Genes: GPOEDKCD_00672 or GPOEDKCD_03280

73. Lipoyl-adenylate protein ligase
   Lipoyl-AMP → AMP + Lipoate (protein bound)  (cytosol)
   Genes: GPOEDKCD_02592

74. L threonine kinase, EC 2.7.1.177
   ATP + L-Threonine → ADP + H+ + L-Threonine O-3-phosphate  (cytosol)
   Genes: GPOEDKCD_01746

75. 3-methyl-2-oxobutanoate hydroxymethyltransferase, EC 2.1.2.11
   3-Methyl-2-oxobutanoate + H2O + 5,10-Methylenetetrahydrofolate → 2-Dehydropantoate + 5,6,7,8-Tetrahydrofolate  (cytosol)
   Genes: GPOEDKCD_01927

76. 2-dehydropantoate 2-reductase, EC 1.1.1.169
   2-Dehydropantoate + H+ + Nicotinamide adenine dinucleotide phosphate - reduced → Nicotinamide adenine dinucleotide phosphate + (R)-Pantoate  (cytosol)
   Genes: GPOEDKCD_01670

77. NAD diphosphatase, EC 3.6.1.22, 3.6.1.9
   H2O + Nicotinamide adenine dinucleotide → AMP + 2 H+ + NMN  (cytosol)
   Genes: GPOEDKCD_00926

78. Nicotinamide-nucleotide adenylyltransferase, EC 2.7.7.1, 2.7.7.18
   ATP + H+ + NMN → Nicotinamide adenine dinucleotide + Diphosphate  (cytosol)
   Genes: GPOEDKCD_00213

79. Nicotinamide-nucleotide amidase, EC 3.5.1.42
   H2O + NMN → Ammonium + Nicotinate D-ribonucleotide  (cytosol)
   Genes: GPOEDKCD_03609

80. NMN nucleosidase, EC 3.2.2.14
   H2O + NMN → H+ + Nicotinamide + Alpha-D-Ribose 5-phosphate  (cytosol)
   Genes: GPOEDKCD_01175

81. Nicotinamidase, EC 3.5.1.19
   H2O + Nicotinamide → Nicotinate + Ammonium  (cytosol)
   Genes: GPOEDKCD_02605 or GPOEDKCD_02662 or GPOEDKCD_04101

82. NAD kinase, EC 2.7.1.23
   ATP + Nicotinamide adenine dinucleotide → ADP + H+ + Nicotinamide adenine dinucleotide phosphate  (cytosol)
   Genes: GPOEDKCD_00531 or GPOEDKCD_02462

83. NAD nucleosidase, EC 3.2.2.5, 3.2.2.6, 3.5.1.-
   H2O + Nicotinamide adenine dinucleotide → ADPribose + H+ + Nicotinamide  (cytosol)

84. NAD synthase (nh3), EC 6.3.1.5, 6.3.5.1
   ATP + Deamino-NAD+ + Ammonium → AMP + H+ + Nicotinamide adenine dinucleotide + Diphosphate  (cytosol)
   Genes: GPOEDKCD_02161

85. Phosphopantothenoylcysteine decarboxylase, EC 4.1.1.36
   N-((R)-4-Phosphopantothenoyl)-L-cysteine + H+ → CO2 + Pantetheine 4'-phosphate  (cytosol)
   Genes: GPOEDKCD_01739

86. Pantetheine-phosphate adenylyltransferase, EC 2.7.7.3
   ATP + H+ + Pantetheine 4'-phosphate → Dephospho-CoA + Diphosphate  (cytosol)
   Genes: GPOEDKCD_01661

87. Dephospho-CoA kinase, EC 2.7.1.24
   ATP + Dephospho-CoA → ADP + Coenzyme A + H+  (cytosol)
   Genes: GPOEDKCD_00494

88. Pyridoxal 5-phosphate phosphatase, EC 3.1.3.74
   H2O + Pyridoxal 5'-phosphate → Phosphate + Pyridoxal  (cytosol)
   Genes: GPOEDKCD_00217 or GPOEDKCD_01489 or GPOEDKCD_01612 or GPOEDKCD_02516

89. Ribosylnicotinamide kinase, EC 2.7.1.22
   ATP + N Ribosylnicotinamide → ADP + H+ + NMN  (cytosol)

90. Tyrosine lyase, EC 4.1.99.19
   S-Adenosyl-L-methionine + Nicotinamide adenine dinucleotide phosphate - reduced + L-Tyrosine → P-Cresol + 5'-Deoxyadenosine + Dehydroglycine + H+ + L-Methionine + Nicotinamide adenine dinucleotide phosphate  (cytosol)
   Genes: GPOEDKCD_02453

91. 5'-deoxyadenosine nuclosidase
   5'-Deoxyadenosine + H2O → 5'-deoxyribose + Adenine  (cytosol)

92. Pyridoxine 5-phosphate phosphatase, EC 3.1.3.74
   H2O + Pyridoxine 5'-phosphate → Phosphate + Pyridoxine  (cytosol)
   Genes: GPOEDKCD_02516

93. Pyridoxine kinase, EC 2.7.1.35
   ATP + Pyridoxine → ADP + H+ + Pyridoxine 5'-phosphate  (cytosol)